Methane metabolism in Leptospira interrogans serovar Linhai str. 56609
Subsystem of 1395589.3 (emmamglass/PATHGENN), a genome-scale metabolic model of Leptospira interrogans serovar Linhai str. 56609. It holds 8 reactions and 8 genes.
The model file names no subsystems; reactions are grouped by the subsystem or pathway that their identifiers have in BiGG, VMH, KEGG or MetaCyc, so a group may be only a fragment of its pathway.
The model names genes by KEGG entries, such as bbd:Belba_1407. These are probably homologs, not this organism's own genes.

1. Coenzyme B:coenzyme M:methanophenazine oxidoreductase (rxn03126_c), EC 1.8.98.1
   CoM-S-S-CoB + Dihydromethanophenazine <-> HTP + Methanophenazine + CoM  (cytosol)
   Genes: bbd:Belba_1407

2. carbon-monoxide,water:ferredoxin oxidoreductase (rxn33380_c), EC 1.2.7.4
   CO2 + 3 H+ + Reducedferredoxin <-> CO + H2O + Oxidizedferredoxin  (cytosol)
   Genes: tsl:A3L11_05140

3. Fructose-Bisphosphate Aldolase, Putative (rxn31335_c), EC 4.1.2.13
   Glycerone-phosphate + Glyceraldehyde3-phosphate <-> D-fructose-1,6-bisphosphate  (cytosol)
   Genes: lil:LA_1532

4. Fructose-1,6-Bisphosphatase, Putative / D-Fructose-1,6-Bisphosphate 1-Phosphohydrolase, Putative / Fbpase, Putative (rxn31218_c), EC 3.1.3.11
   H2O + D-fructose-1,6-bisphosphate <-> Phosphate + D-fructose-6-phosphate  (cytosol)
   Genes: lil:LA_2226

5. Phosphofructokinase (rxn34257_c), EC 2.7.1.11
   ATP + D-fructose-6-phosphate <-> ADP + H+ + D-fructose-1,6-bisphosphate  (cytosol)
   Genes: lil:LB_111

6. Methylamine:L-glutamate N-methyltransferase (rxn01160_c), EC 2.1.1.21
   L-Glutamate + Methanamine <-> N-Methyl-L-glutamate + NH3  (cytosol)
   Genes: thap:FNC98_11570

7. 5,10-methylenetetrahydromethanopterin:glycine hydroxymethyltransferase (rxn15964_c), EC 2.1.2.-, 2.1.2.1
   H4MPT + L-Serine <-> 5,10-Methylenetetrahydromethanopterin + H2O + Glycine  (cytosol)
   Genes: lil:LA_1409

8. Formate dehydrogenase (NADP+) (rxn33750_c), EC 1.17.1.10, 1.2.1.43
   NADP + Formate -> NADPH + CO2  (cytosol)
   Genes: dao:Desac_2111

Genes: bbd:Belba_1407, tsl:A3L11_05140, lil:LA_1532, thap:FNC98_11570, lil:LA_2226, lil:LA_1409, dao:Desac_2111, lil:LB_111